Cardiolipin Biosynthesis CL(15:0/19:0/19:0/i-22:0) (SMP0222039, PW223732)

Organism: Homo sapiens
Category: Metabolite Pathway / Metabolic

Summary
Cardiolipin (CL) is an important component of the inner mitochondrial membrane where it constitutes about 20% of the total lipid composition. It is essential for the optimal function of numerous enzymes that are involved in mitochondrial energy metabolism (Wikipedia). Cardiolipin biosynthesis occurs mainly in the mitochondria, but there also exists an alternative synthesis route for CDP-diacylglycerol that takes place in the endoplasmic reticulum. This second route may supplement this pathway. All membrane-localized enzymes are coloured dark green in the image. First, dihydroxyacetone phosphate (or glycerone phosphate) from glycolysis is used by the cytosolic enzyme glycerol-3-phosphate dehydrogenase [NAD(+)] to synthesize sn-glycerol 3-phosphate. Second, the mitochondrial outer membrane enzyme glycerol-3-phosphate acyltransferase esterifies an acyl-group to the sn-1 position of sn-glycerol 3-phosphate to form 1-acyl-sn-glycerol 3-phosphate (lysophosphatidic acid or LPA). Third, the enzyme 1-acyl-sn-glycerol-3-phosphate acyltransferase converts LPA into phosphatidic acid (PA or 1,2-diacyl-sn-glycerol 3-phosphate) by esterifying an acyl-group to the sn-2 position of the glycerol backbone. PA is then transferred to the inner mitochondrial membrane to continue cardiolipin synthesis. Fourth, magnesium-dependent phosphatidate cytidylyltransferase catalyzes the conversion of PA into CDP-diacylglycerol. Fifth, CDP-diacylglycerol--glycerol-3-phosphate 3-phosphatidyltransferase synthesizes phosphatidylglycerophosphate (PGP). Sixth, phosphatidylglycerophosphatase and protein-tyrosine phosphatase dephosphorylates PGP to form phosphatidylglycerol (PG). Last, cardiolipin synthase catalyzes the synthesis of cardiolipin by transferring a phosphatidyl group from a second CDP-diacylglycerol to PG. It requires a divalent metal cation cofactor.

Reactions among these elements
1. Dihydroxyacetone phosphate + NADH => Glycerol 3-phosphate + NAD; catalysed by Glycerol-3-phosphate dehydrogenase [NAD(+)], cytoplasmic (GPD1)
2. CDP-DG(15:0/15:0) + Glycerol 3-phosphate => PGP(15:0/15:0) + Cytidine monophosphate; catalysed by CDP-diacylglycerol--glycerol-3-phosphate 3-phosphatidyltransferase, mitochondrial

Proteins
Glycerol-3-phosphate dehydrogenase [NAD(+)], cytoplasmic (GPD1, P21695); 1-Acyl-sn-glycerol-3-phosphate acyltransferase epsilon (AGPAT5, Q9NUQ2); Phosphatidate cytidylyltransferase 2 (CDS2, O95674); CDP-diacylglycerol--glycerol-3-phosphate 3-phosphatidyltransferase, mitochondrial (PGS1, Q32NB8); Phosphatidylglycerophosphatase and protein-tyrosine phosphatase 1 (PTPMT1, Q8WUK0); Cardiolipin synthase (CRLS1, Q9UJA2); Glycerol-3-phosphate acyltransferase

Genes in the diagram
GPAM

Metabolites
CDP-DG(15:0/15:0); Coenzyme A; Cytidine monophosphate; Cytidine triphosphate; Dihydroxyacetone phosphate; Glycerol 3-phosphate; Hydrogen Ion; LysoPA(15:0/0:0); NAD; NADH; Oleoyl-CoA; PA(15:0/15:0); PG(16:0/16:0); PGP(15:0/15:0); Phosphate; Pyrophosphate; Tetradecanoyl-CoA ; Water

References
PMID 16678169, PMID 21173190, PMID 22409430, PMID 18238778, PMID 16460752, PMID 24549054, PMID 7772607, PMID 14702039, PMID 17974005